Glycine and Serine Metabolism in an organism or community that the file does not name
Subsystem of GCF_016027455.1 (allons42/eBiota), a genome-scale metabolic model of an organism or community that the file does not name. It holds 12 reactions and 26 genes.
The model file names no subsystems; reactions are grouped by the subsystem or pathway that their identifiers have in BiGG, VMH, KEGG or MetaCyc, so a group may be only a fragment of its pathway.

reaction | equation | compartment | EC | gene rule | PMID
Alanine glyoxylate aminotransferase  irreversible | L-Alanine + Glyoxylate <-> Glycine + Pyruvate | cytosol | 2.6.1.44 | WP_006028972.1 | -
Glycine hydroxymethyltransferase, reversible | L-Serine + 5,6,7,8-Tetrahydrofolate <-> Glycine + H2O + 5,10-Methylenetetrahydrofolate | cytosol | 2.1.2.1 | WP_006025435.1 or WP_006027777.1 | -
Glycine C-acetyltransferase | Acetyl-CoA + Glycine <-> L-2-Amino-3-oxobutanoate + CoA | cytosol | 2.3.1.37 | WP_006028361.1 or WP_009913461.1 | -
D-serine dehydrogenase | NADP+ + D-Serine <-> 2-Aminomalonate semialdehyde + H+ + NADPH | cytosol | - | WP_006025433.1 | -
L-serine dehydrogenase | NADP+ + L-Serine <-> 2-Aminomalonate semialdehyde + H+ + NADPH | cytosol | 1.1.1.276 | WP_006025433.1 or WP_043282455.1 | -
Glycerate kinase | ATP + (R)-Glycerate -> D-Glycerate 2-phosphate + ADP + H+ | cytosol | 2.7.1.31 | WP_043282976.1 | -
Phosphoglycerate dehydrogenase | 3-Phospho-D-glycerate + NAD+ -> 3-Phosphohydroxypyruvate + H+ + NADH | cytosol | 1.1.1.95 | WP_006024091.1 or WP_006028756.1 or WP_009917182.1 or WP_041861891.1 | -
Phosphoserine transaminase | 3-Phosphohydroxypyruvate + L-Glutamate -> 2-Oxoglutarate + O-Phospho-L-serine | cytosol | 2.6.1.52 | WP_006025712.1 | -
Phosphoserine phosphatase (L-serine) | H2O + O-Phospho-L-serine -> Phosphate + L-Serine | cytosol | 3.1.3.3 | WP_006026934.1 or WP_006029516.1 | -
L-serine deaminase | L-Serine -> Ammonium + Pyruvate | cytosol | 4.3.1.19 | WP_006023892.1 or WP_006024557.1 or WP_006028763.1 or WP_009912791.1 | -
Sarcosine oxidase | H2O + O2 + Sarcosine -> Formaldehyde + Glycine + Hydrogen peroxide | cytosol | 1.5.3.1 | WP_006025552.1 or WP_006027804.1 or (WP_006028760.1 and WP_009915278.1 and WP_009915279.1 and WP_015603514.1) | -
L-threonine dehydrogenase | NAD+ + L-Threonine -> L-2-Amino-3-oxobutanoate + H+ + NADH | cytosol | 1.1.1.103 | WP_006028362.1 | -